filtered-Reactions.tbl (DriesClose/Validation-PaRMMoSaHN): m-cresol degradation
Organism: an organism or community that the file does not name
8 reactions and 1 gene.

1. 4-Hydroxybenzaldehyde:NADP+ oxidoreductase, EC 1.2.1.7
   H2O + NADP + p-Hydroxybenzaldehyde ⇌ 2 H+ + NADPH + 4-Hydroxybenzoate  (cytosol)
   Genes: EGBHEG_12345

2. benzaldehyde:NADP+ oxidoreductase, EC 1.2.1.7
   H2O + NADP + Benzaldehyde ⇌ 2 H+ + NADPH + Benzoate  (cytosol)
   Genes: EGBHEG_12345

3. p-Methylbenzaldehyde:NADP+ oxidoreductase, EC 1.2.1.7
   H2O + NADP + p-Tolualdehyde ⇌ 2 H+ + NADPH + Toluate  (cytosol)
   Genes: EGBHEG_12345

4. Benzaldehyde dehydrogenase, EC 1.2.1.7
   H2O + NAD + p-Tolualdehyde ⇌ 2 H+ + NADH + Toluate  (cytosol)
   Genes: EGBHEG_12345

5. rxn03934, EC 1.2.1.7
   H2O + NADP + o-Tolualdehyde ⇌ 2 H+ + NADPH + o-Toluate  (cytosol)
   Genes: EGBHEG_12345

6. rxn03935, EC 1.2.1.7
   H2O + NADP + m-Tolualdehyde ⇌ 2 H+ + NADPH + m-toluate  (cytosol)
   Genes: EGBHEG_12345

7. Benzaldehyde dehydrogenase, EC 1.2.1.7
   H2O + NAD + m-Tolualdehyde ⇌ 2 H+ + NADH + m-toluate  (cytosol)
   Genes: EGBHEG_12345

8. 3-hydroxybenzaldehyde:NADP+ oxidoreductase, EC 1.2.1.7
   H2O + NADP + 3-Hydroxybenzaldehyde ⇌ 2 H+ + NADPH + 3-Hydroxybenzoate  (cytosol)
   Genes: EGBHEG_12345